Pentose phosphate pathway in an organism or community that the file does not name
Subsystem of E. coli iJR904 (bioasp/meneco-pp), a genome-scale metabolic model of an organism or community that the file does not name. It holds 8 reactions.
The model file names no subsystems; reactions are grouped by the subsystem or pathway that their identifiers have in BiGG, VMH, KEGG or MetaCyc, so a group may be only a fragment of its pathway.

- D-Glucose 6-phosphate + Nicotinamide adenine dinucleotide phosphate ⇌ H+ + Nicotinamide adenine dinucleotide phosphate - reduced + 6-phospho-D-glucono-1,5-lactone in the cytosol. Glucose 6-phosphate dehydrogenase (EC 1.1.1.363, 1.1.1.49), no gene assigned.
- 6-phospho-D-glucono-1,5-lactone + H2O → H+ + 6-Phospho-D-gluconate in the cytosol. 6-phosphogluconolactonase (EC 3.1.1.31), no gene assigned.
- 6-Phospho-D-gluconate → 2-Dehydro-3-deoxy-D-gluconate 6-phosphate + H2O in the cytosol. 6-phosphogluconate dehydratase (EC 4.2.1.12), no gene assigned.
- 2-Dehydro-3-deoxy-D-gluconate 6-phosphate → Pyruvate + Glyceraldehyde 3-phosphate in the cytosol. 2-dehydro-3-deoxy-phosphogluconate aldolase (EC 4.1.2.14, 4.1.2.55), no gene assigned.
- Glyceraldehyde 3-phosphate + Sedoheptulose 7-phosphate ⇌ D-Fructose 6-phosphate + D-Erythrose 4-phosphate in the cytosol. Transaldolase (EC 2.2.1.2), no gene assigned.
- D-Erythrose 4-phosphate + xu5p-D ⇌ D-Fructose 6-phosphate + Glyceraldehyde 3-phosphate in the cytosol. Transketolase (EC 2.2.1.1), no gene assigned.
- Alpha-D-Ribose 5-phosphate ⇌ ru5p-D in the cytosol. Ribose-5-phosphate isomerase (EC 5.3.1.6), no gene assigned.
- ru5p-D ⇌ xu5p-D in the cytosol. Ribulose 5-phosphate 3-epimerase (EC 5.1.3.1), no gene assigned.